# Metabolic pathways - Lactobacillus helveticus H10 (part 3 of 3)
KEGG pathway lhl01100
Organism: Lactobacillus helveticus H10 (Prokaryotes > Bacteria > Bacilli > Lactobacillus)
Projected from a reference pathway through KEGG orthologs, so not all of it need apply to this organism.

Further reactions:
Cytidine <=> Uridine. Cytidine + H2O <=> Uridine + Ammonia (R01878, EC 3.5.4.5). Catalysed by cytidine deaminase: LBHH_1085.
CDP <=> CMP. ATP + CMP <=> ADP + CDP (R00512, EC 2.7.4.25). Catalysed by CMP/dCMP kinase: LBHH_1143.
CTP <=> dCTP. dCTP + Thioredoxin disulfide + H2O <=> CTP + Thioredoxin (R02022, EC 1.17.4.2). Catalysed by ribonucleoside-triphosphate reductase (thioredoxin): LBHH_0061.
dUTP <=> UTP. dUTP + Thioredoxin disulfide + H2O <=> UTP + Thioredoxin (R02023, EC 1.17.4.2). Catalysed by ribonucleoside-triphosphate reductase (thioredoxin): LBHH_0061.
dUDP <=> dUMP. ATP + dUMP <=> ADP + dUDP (R02098, EC 2.7.4.9). Catalysed by dTMP kinase: tmk.
dUMP <=> dCMP. dCMP + H2O <=> dUMP + Ammonia (R01663, EC 3.5.4.12). Catalysed by dCMP deaminase: LBHH_0207.
dUTP <=> UTP. UTP + Formate <=> dUTP + CO2 + H2O (R11635, EC 1.1.98.6). Catalysed by ribonucleoside-triphosphate reductase (formate): LBHH_0168.
CTP <=> dCTP. CTP + Formate <=> dCTP + CO2 + H2O (R11636, EC 1.1.98.6). Catalysed by ribonucleoside-triphosphate reductase (formate): LBHH_0168.
L-Serine <=> Dehydroalanine. L-Serine <=> Dehydroalanine + H2O (R00590, EC 4.3.1.17). Catalysed by L-serine dehydratase: LBHH_0674, LBHH_0675, sdhA.
L-Serine <=> 5,10-Methylenetetrahydromethanopterin. L-Serine + 5,6,7,8-Tetrahydromethanopterin <=> 5,10-Methylenetetrahydromethanopterin + Glycine + H2O (R09099, EC 2.1.2.1). Catalysed by glycine hydroxymethyltransferase: glyA.
alpha-D-Ribose 1-phosphate <=> D-Ribose 5-phosphate (R01057, EC 5.4.2.2). Catalysed by phosphoglucomutase: LBHH_1433.
UMP <=> Uridine. UMP + H2O <=> Uridine + Orthophosphate (R00963, EC 3.1.3.5). Catalysed by 5'-nucleotidase: LBHH_0630, LBHH_1007.
UMP <=> Uracil. UMP + Diphosphate <=> Uracil + 5-Phospho-alpha-D-ribose 1-diphosphate (R00966, EC 2.4.2.9). Catalysed by uracil phosphoribosyltransferase: upp (LBHH_1358); pyrimidine operon attenuation protein / uracil phosphoribosyltransferase: LBHH_1558.
Thiamin diphosphate <=> Thiamin monophosphate. Thiamin diphosphate + H2O <=> Thiamin monophosphate + Orthophosphate (R00615, EC 3.6.1.-). Catalysed by ribosome biogenesis GTPase / thiamine phosphate phosphatase: LBHH_0764.
Thiamin diphosphate <=> Thiamin triphosphate. Thiamin diphosphate + ADP <=> Thiamin triphosphate + AMP (R11319, EC 2.7.4.3). Catalysed by adenylate kinase: adk.
meso-2,6-Diaminoheptanedioate <=> UDP-N-acetylmuramoyl-L-alanyl-gamma-D-glutamyl-meso-2,6-diaminopimelate. ATP + UDP-N-acetylmuramoyl-L-alanyl-D-glutamate + meso-2,6-Diaminoheptanedioate <=> ADP + Orthophosphate + UDP-N-acetylmuramoyl-L-alanyl-gamma-D-glutamyl-meso-2,6-diaminopimelate (R02788, EC 6.3.2.13). Catalysed by UDP-N-acetylmuramoyl-L-alanyl-D-glutamate--2,6-diaminopimelate ligase: murE (LBHH_1791), murE (LBHH_1835).
UDP-N-acetylmuramoyl-L-alanyl-gamma-D-glutamyl-meso-2,6-diaminopimelate <=> UDP-N-acetylmuramoyl-L-alanyl-D-glutamyl-6-carboxy-L-lysyl-D-alanyl-D-alanine. ATP + UDP-N-acetylmuramoyl-L-alanyl-gamma-D-glutamyl-meso-2,6-diaminopimelate + D-Alanyl-D-alanine <=> ADP + Orthophosphate + UDP-N-acetylmuramoyl-L-alanyl-D-glutamyl-6-carboxy-L-lysyl-D-alanyl-D-alanine (R04617, EC 6.3.2.10). Catalysed by UDP-N-acetylmuramoyl-tripeptide--D-alanyl-D-alanine ligase: LBHH_0250.
UDP-N-acetylmuramoyl-L-alanyl-D-glutamyl-6-carboxy-L-lysyl-D-alanyl-D-alanine <=> Undecaprenyl-diphospho-N-acetylmuramoyl-L-alanyl-D-glutamyl-meso-2,6-diaminopimeloyl-D-alanyl-D-alanine. UDP-N-acetylmuramoyl-L-alanyl-D-glutamyl-6-carboxy-L-lysyl-D-alanyl-D-alanine + di-trans,poly-cis-Undecaprenyl phosphate <=> UMP + Undecaprenyl-diphospho-N-acetylmuramoyl-L-alanyl-D-glutamyl-meso-2,6-diaminopimeloyl-D-alanyl-D-alanine (R05630, EC 2.7.8.13). Catalysed by phospho-N-acetylmuramoyl-pentapeptide-transferase: mraY (LBHH_1299).
Undecaprenyl-diphospho-N-acetylmuramoyl-L-alanyl-D-glutamyl-meso-2,6-diaminopimeloyl-D-alanyl-D-alanine <=> Undecaprenyl-diphospho-N-acetylmuramoyl-(N-acetylglucosamine)-L-alanyl-D-glutamyl-meso-2,6-diaminopimeloyl-D-alanyl-D-alanine. Undecaprenyl-diphospho-N-acetylmuramoyl-L-alanyl-D-glutamyl-meso-2,6-diaminopimeloyl-D-alanyl-D-alanine + UDP-N-acetyl-alpha-D-glucosamine <=> Undecaprenyl-diphospho-N-acetylmuramoyl-(N-acetylglucosamine)-L-alanyl-D-glutamyl-meso-2,6-diaminopimeloyl-D-alanyl-D-alanine + UDP (R05032, EC 2.4.1.227). Catalysed by UDP-N-acetylglucosamine--N-acetylmuramyl-(pentapeptide) pyrophosphoryl-undecaprenol N-acetylglucosamine transferase: murG (LBHH_1297).
Sucrose <=> D-Glucose + D-Fructose. Sucrose + H2O <=> D-Fructose + D-Glucose (R00801, EC 3.2.1.20, 3.2.1.26). Catalysed by alpha-glucosidase: malZ (LBHH_1828), LBHH_1937; beta-fructofuranosidase: scrB (LBHH_0381), LBHH_1647.
alpha,alpha'-Trehalose 6-phosphate <=> D-Glucose. H2O + alpha,alpha'-Trehalose 6-phosphate <=> D-Glucose + D-Glucose 6-phosphate (R00837, EC 3.2.1.122, 3.2.1.93). Catalysed by trehalose-6-phosphate hydrolase: treC (LBHH_0454); maltose-6'-phosphate glucosidase: glvA (LBHH_1726).
Nicotinate D-ribonucleotide <=> Nicotinate. Nicotinate D-ribonucleotide + Diphosphate + ADP + Orthophosphate <=> Nicotinate + 5-Phospho-alpha-D-ribose 1-diphosphate + ATP + H2O + H+ (R01724, EC 6.3.4.21). Catalysed by nicotinate phosphoribosyltransferase: LBHH_1236, LBHH_1595.
Nicotinate D-ribonucleotide <=> Nicotinate D-ribonucleoside. Nicotinate D-ribonucleotide + H2O <=> Nicotinate D-ribonucleoside + Orthophosphate (R03346, EC 3.1.3.5). Catalysed by 5'-nucleotidase: LBHH_0630, LBHH_1007.
NAD+ <=> NADP+. ATP + NAD+ <=> ADP + NADP+ (R00104, EC 2.7.1.23). Catalysed by NAD+ kinase: ppnK (LBHH_1463).
NAD+ <=> Nicotinamide. NAD+ + Histone N6-acetyl-L-lysine + H2O <=> Nicotinamide + Histone-L-lysine + O-Acetyl-ADP-ribose + H+ (R10633, EC 2.3.1.286). Catalysed by NAD-dependent protein deacetylase/lipoamidase: LBHH_0130.
NAD+ <=> Nicotinamide. NAD+ + Protein N6-acetyl-L-lysine + H2O <=> Nicotinamide + Protein lysine + O-Acetyl-ADP-ribose + H+ (R10634, EC 2.3.1.286). Catalysed by NAD-dependent protein deacetylase/lipoamidase: LBHH_0130.
dGDP <=> dGTP. dGTP + Pyruvate <=> dGDP + Phosphoenolpyruvate (R01858, EC 2.7.1.40). Catalysed by pyruvate kinase: LBHH_1152.
dGDP <=> dGMP. ATP + dGMP <=> ADP + dGDP (R02090, EC 2.7.4.8). Catalysed by guanylate kinase: gmk, LBHH_1761.
dCDP <=> dCMP. ATP + dCMP <=> ADP + dCDP (R01665, EC 2.7.4.25). Catalysed by CMP/dCMP kinase: LBHH_1143.
L-Alanine <=> L-Aspartate. L-Aspartate <=> L-Alanine + CO2 (R00397, EC 4.1.1.12). Catalysed by aspartate 4-decarboxylase: LBHH_1710.
L-Alanine <=> D-Alanine (R00401, EC 5.1.1.1). Catalysed by alanine racemase: LBHH_0253.
Formyl-CoA <=> Oxalyl-CoA. Oxalyl-CoA <=> Formyl-CoA + CO2 (R01908, EC 4.1.1.8). Catalysed by oxalyl-CoA decarboxylase: LBHH_0375.
Pyridoxamine phosphate <=> Pyridoxamine. ATP + Pyridoxamine <=> ADP + Pyridoxamine phosphate (R02493, EC 2.7.1.35). Catalysed by pyridoxine kinase: LBHH_1105.
D-Gluconic acid <=> 6-Phospho-D-gluconate. ATP + D-Gluconic acid <=> ADP + 6-Phospho-D-gluconate (R01737, EC 2.7.1.12). Catalysed by gluconokinase: LBHH_0336.
O-Phospho-L-serine <=> L-Cysteine. O-Phospho-L-serine + Hydrogen sulfide <=> L-Cysteine + Orthophosphate (R07274, EC 2.5.1.47). Catalysed by cysteine synthase: LBHH_0831.
Thymidine <=> dTMP. ATP + Thymidine <=> ADP + dTMP (R01567, EC 2.7.1.21). Catalysed by thymidine kinase: LBHH_1362.
Thymidine <=> dTMP. dTMP + H2O <=> Thymidine + Orthophosphate (R01569, EC 3.1.3.5). Catalysed by 5'-nucleotidase: LBHH_0630, LBHH_1007.
Biotin <=> Biotinyl-5'-AMP. ATP + Biotin <=> Diphosphate + Biotinyl-5'-AMP (R01074, EC 6.3.4.15). Catalysed by BirA family transcriptional regulator, biotin operon repressor / biotin---[acetyl-CoA-carboxylase] ligase: LBHH_1896.
Biotinyl-5'-AMP <=> Holo-[carboxylase]. Biotinyl-5'-AMP + Apo-[carboxylase] <=> AMP + Holo-[carboxylase] (R05145, EC 6.3.4.15). Catalysed by BirA family transcriptional regulator, biotin operon repressor / biotin---[acetyl-CoA-carboxylase] ligase: LBHH_1896.
Starch <=> Dextrin. Starch <=> Dextrin + Maltose (R02112, EC 3.2.1.133). Catalysed by cyclomaltodextrinase / maltogenic alpha-amylase / neopullulanase: LBHH_1936.
Cyclomaltodextrin <=> Maltodextrin. Cyclomaltodextrin + H2O <=> Maltodextrin (R03122, EC 3.2.1.54). Catalysed by cyclomaltodextrinase / maltogenic alpha-amylase / neopullulanase: LBHH_1936.
Maltodextrin <=> Maltose. Maltodextrin + H2O <=> Maltose (R11262, EC 3.2.1.133). Catalysed by cyclomaltodextrinase / maltogenic alpha-amylase / neopullulanase: LBHH_1936.
Maltose <=> D-Glucose. Maltose + H2O <=> 2 D-Glucose (R00028, EC 3.2.1.20). Catalysed by alpha-glucosidase: malZ, LBHH_1937.
Maltose <=> D-Glucose. Maltose + Orthophosphate <=> D-Glucose + beta-D-Glucose 1-phosphate (R01555, EC 2.4.1.8). Catalysed by maltose phosphorylase: LBHH_1935.
Tetrahydrobiopterin <=> 7,8-Dihydrobiopterin. Tetrahydrobiopterin + NADP+ <=> 7,8-Dihydrobiopterin + NADPH + H+ (R11765, EC 1.5.1.3). Catalysed by dihydrofolate reductase: LBHH_1216.
Reduced FMN <=> FMN. Reduced FMN + NADP+ <=> FMN + NADPH + H+ (R05706, EC 1.5.1.38). Catalysed by FMN reductase (NADPH): LBHH_0939.
Propanoate <=> Propanoyl phosphate. ATP + Propanoate <=> ADP + Propanoyl phosphate (R01353, EC 2.7.2.1). Catalysed by acetate kinase: ackA2, LBHH_1378, LBHH_1630, LBHH_1940.
D-Tagatose 6-phosphate <=> D-Tagatose 1,6-bisphosphate. D-Tagatose 6-phosphate + ATP <=> D-Tagatose 1,6-bisphosphate + ADP (R03236, EC 2.7.1.11). Catalysed by 6-phosphofructokinase 1: LBHH_1153.
D-Tagatose 6-phosphate <=> D-Tagatose 1,6-bisphosphate. CTP + D-Tagatose 6-phosphate <=> CDP + D-Tagatose 1,6-bisphosphate (R03237, EC 2.7.1.11). Catalysed by 6-phosphofructokinase 1: LBHH_1153.
D-Tagatose 6-phosphate <=> D-Tagatose 1,6-bisphosphate. UTP + D-Tagatose 6-phosphate <=> UDP + D-Tagatose 1,6-bisphosphate (R03238, EC 2.7.1.11). Catalysed by 6-phosphofructokinase 1: LBHH_1153.
D-Tagatose 6-phosphate <=> D-Tagatose 1,6-bisphosphate. ITP + D-Tagatose 6-phosphate <=> IDP + D-Tagatose 1,6-bisphosphate (R03239, EC 2.7.1.11). Catalysed by 6-phosphofructokinase 1: LBHH_1153.
Glycerone <=> Glycerone phosphate. Phosphoenolpyruvate + Glycerone <=> Pyruvate + Glycerone phosphate (R01012, EC 2.7.1.121). Catalysed by phosphoenolpyruvate---glycerone phosphotransferase subunit DhaK: LBHH_0436; phosphoenolpyruvate---glycerone phosphotransferase subunit DhaL: LBHH_0437; phosphoenolpyruvate---glycerone phosphotransferase subunit DhaM: LBHH_0438.
3,4-Dihydroxymandelaldehyde <=> 3,4-Dihydroxyphenylethyleneglycol. 3,4-Dihydroxyphenylethyleneglycol + NAD+ <=> 3,4-Dihydroxymandelaldehyde + NADH + H+ (R04880, EC 1.1.1.1). Catalysed by acetaldehyde dehydrogenase / alcohol dehydrogenase: adhE.
3'-Phosphoadenylyl sulfate <=> Adenylyl sulfate. 3'-Phosphoadenylyl sulfate + H2O <=> Adenylyl sulfate + Orthophosphate (R00508, EC 3.1.3.7). Catalysed by bifunctional oligoribonuclease and PAP phosphatase NrnA: LBHH_0394.
Lactose <=> alpha-D-Glucose + D-Galactose. Lactose + H2O <=> alpha-D-Glucose + D-Galactose (R01678, EC 3.2.1.23). Catalysed by beta-galactosidase: LBHH_0618, LBHH_0619.
Raffinose <=> Melibiose. Raffinose + H2O <=> Melibiose + D-Fructose (R02410, EC 3.2.1.26). Catalysed by beta-fructofuranosidase: scrB, LBHH_1647.
Stachyose <=> D-Gal alpha 1->6D-Gal alpha 1->6D-Glucose. Stachyose + H2O <=> D-Gal alpha 1->6D-Gal alpha 1->6D-Glucose + D-Fructose (R03635, EC 3.2.1.26). Catalysed by beta-fructofuranosidase: scrB, LBHH_1647.
sn-Glycerol 3-phosphate <=> Glycerone phosphate. sn-Glycerol 3-phosphate + NAD+ <=> Glycerone phosphate + NADH + H+ (R00842, EC 1.1.1.94). Catalysed by glycerol-3-phosphate dehydrogenase (NAD(P)+): gpsA (LBHH_1435).
sn-Glycerol 3-phosphate <=> Glycerone phosphate. sn-Glycerol 3-phosphate + NADP+ <=> Glycerone phosphate + NADPH + H+ (R00844, EC 1.1.1.94). Catalysed by glycerol-3-phosphate dehydrogenase (NAD(P)+): gpsA.
sn-Glycerol 3-phosphate <=> Glycerol. ATP + Glycerol <=> ADP + sn-Glycerol 3-phosphate (R00847, EC 2.7.1.30). Catalysed by glycerol kinase: glpK (LBHH_1943).
sn-Glycerol 3-phosphate <=> 1-Acyl-sn-glycerol 3-phosphate. Acyl phosphate + sn-Glycerol 3-phosphate <=> 1-Acyl-sn-glycerol 3-phosphate + Orthophosphate (R12241, EC 2.3.1.275). Catalysed by acyl phosphate:glycerol-3-phosphate acyltransferase: LBHH_0194, LBHH_0925.
1,2-Diacyl-sn-glycerol <=> Phosphatidate. ATP + 1,2-Diacyl-sn-glycerol <=> ADP + Phosphatidate (R02240, EC 2.7.1.107). Catalysed by diacylglycerol kinase (ATP): LBHH_1581.
Diglucosyldiacylglycerol <=> Glycerophosphoglycoglycerolipid. Phosphatidylglycerol + Diglucosyldiacylglycerol <=> 1,2-Diacyl-sn-glycerol + Glycerophosphoglycoglycerolipid (R05081, EC 2.7.8.20). Catalysed by lipoteichoic acid synthase: LBHH_0424, LBHH_1371.
1,2-Diacyl-sn-glycerol <=> 1,2-Diacyl-3-alpha-D-glucosyl-sn-glycerol. UDP-glucose + 1,2-Diacyl-sn-glycerol <=> UDP + 1,2-Diacyl-3-alpha-D-glucosyl-sn-glycerol (R10850, EC 2.4.1.337). Catalysed by 1,2-diacylglycerol 3-alpha-glucosyltransferase: LBHH_0421.
alpha-Kojibiosyldiacylglycerol <=> Glycerophosphoglycoglycerolipid. Phosphatidylglycerol + alpha-Kojibiosyldiacylglycerol <=> 1,2-Diacyl-sn-glycerol + Glycerophosphoglycoglycerolipid (R10849, EC 2.7.8.20). Catalysed by lipoteichoic acid synthase: LBHH_0424, LBHH_1371.
N-Acetyl-D-glucosamine 6-phosphate <=> D-Glucosamine 6-phosphate. N-Acetyl-D-glucosamine 6-phosphate + H2O <=> D-Glucosamine 6-phosphate + Acetate (R02059, EC 3.5.1.25). Catalysed by N-acetylglucosamine-6-phosphate deacetylase: LBHH_1616.
N-Acetyl-D-glucosamine 6-phosphate <=> N-Acetylmuramic acid 6-phosphate. (R)-Lactate + N-Acetyl-D-glucosamine 6-phosphate <=> N-Acetylmuramic acid 6-phosphate + H2O (R08555, EC 4.2.1.126). Catalysed by N-acetylmuramic acid 6-phosphate etherase: murQ (LBHH_2008).
Taurocholate <=> Cholic acid. Taurocholate + H2O <=> Cholic acid + Taurine (R02797, EC 3.5.1.24). Catalysed by choloylglycine hydrolase: cbh (LBHH_1220).
Glycocholate <=> Cholic acid. Glycocholate + H2O <=> Cholic acid + Glycine (R05835, EC 3.5.1.24). Catalysed by choloylglycine hydrolase: cbh.
CDP-diacylglycerol <=> Phosphatidylglycerophosphate. CDP-diacylglycerol + sn-Glycerol 3-phosphate <=> CMP + Phosphatidylglycerophosphate (R01801, EC 2.7.8.5). Catalysed by CDP-diacylglycerol---glycerol-3-phosphate 3-phosphatidyltransferase: LBHH_1448.
Phosphatidylglycerophosphate <=> Phosphatidylglycerol. Phosphatidylglycerophosphate + H2O <=> Phosphatidylglycerol + Orthophosphate (R02029, EC 3.1.3.27). Catalysed by phosphatidylglycerophosphatase: LBHH_0575.
Cardiolipin <=> Phosphatidylglycerol. 2 Phosphatidylglycerol <=> Cardiolipin + Glycerol (R07390, EC 2.7.8.-). Catalysed by cardiolipin synthase A/B: LBHH_0833.
D-Glucose 6-phosphate <=> D-Fructose 6-phosphate (R00771, EC 5.3.1.9). Catalysed by glucose-6-phosphate isomerase: pgi.
Lactosylceramide <=> Glucosylceramide. Lactosylceramide + H2O <=> Glucosylceramide + D-Galactose (R03355, EC 3.2.1.23). Catalysed by beta-galactosidase: LBHH_0618, LBHH_0619.
Cys-Gly <=> Glycine + L-Cysteine. Cys-Gly + H2O <=> L-Cysteine + Glycine (R00899, EC 3.4.11.2). Catalysed by aminopeptidase N: LBHH_1867.
R-S-Cysteinylglycine <=> S-Substituted L-cysteine. R-S-Cysteinylglycine + H2O <=> S-Substituted L-cysteine + Glycine (R04951, EC 3.4.11.2). Catalysed by aminopeptidase N: LBHH_1867.
Glutathione disulfide <=> Glutathione. 2 Glutathione + NADP+ <=> Glutathione disulfide + NADPH + H+ (R00115, EC 1.8.1.7). Catalysed by glutathione reductase (NADPH): LBHH_0942.
Peptide <=> L-Proline. Peptide + H2O <=> L-Proline + Peptide (R00135, EC 3.4.11.5). Catalysed by proline iminopeptidase: LBHH_0109, LBHH_1692.
L-Asparagine <=> L-Aspartate. ATP + L-Aspartate + Ammonia <=> AMP + Diphosphate + L-Asparagine (R00483, EC 6.3.1.1). Catalysed by aspartate--ammonia ligase: LBHH_1959.
L-Asparagine <=> L-Aspartate. L-Asparagine + H2O <=> L-Aspartate + Ammonia (R00485, EC 3.5.1.1). Catalysed by L-asparaginase: LBHH_1724.
L-Asparagine <=> L-Aspartate. ATP + L-Aspartate + L-Glutamine + H2O <=> AMP + Diphosphate + L-Asparagine + L-Glutamate (R00578, EC 6.3.5.4). Catalysed by asparagine synthase (glutamine-hydrolysing): LBHH_0165.
ITP <=> IMP. ITP + H2O <=> IMP + Diphosphate (R00720, EC 3.6.1.66). Catalysed by XTP/dITP diphosphohydrolase: LBHH_0407, LBHH_1046.
Ethanol <=> Acetaldehyde. Ethanol + NAD+ <=> Acetaldehyde + NADH + H+ (R00754, EC 1.1.1.1). Catalysed by acetaldehyde dehydrogenase / alcohol dehydrogenase: adhE.
Maltose 6'-phosphate <=> D-Glucose 6-phosphate. H2O + Maltose 6'-phosphate <=> D-Glucose + D-Glucose 6-phosphate (R00838, EC 3.2.1.122). Catalysed by maltose-6'-phosphate glucosidase: glvA.
P1,P4-Bis(5'-uridyl) tetraphosphate <=> UTP. P1,P4-Bis(5'-uridyl) tetraphosphate + H2O <=> UTP + UMP (R00969, EC 3.6.1.17). Catalysed by bis(5'-nucleosidyl)-tetraphosphatase: LBHH_1627.
D-Ribose <=> D-Ribose 5-phosphate. ATP + D-Ribose <=> ADP + D-Ribose 5-phosphate (R01051, EC 2.7.1.15). Catalysed by ribokinase: LBHH_1531.
ADP-ribose <=> D-Ribose 5-phosphate. ADP-ribose + H2O <=> AMP + D-Ribose 5-phosphate (R01054, EC 3.6.1.13, 3.6.1.-). Catalysed by ADP-ribose diphosphatase: LBHH_1287.
Butanal <=> Butanoyl-CoA. Butanal + CoA + NAD+ <=> Butanoyl-CoA + NADH + H+ (R01172, EC 1.2.1.10). Catalysed by acetaldehyde dehydrogenase / alcohol dehydrogenase: adhE.
P1,P4-Bis(5'-guanosyl) tetraphosphate <=> GTP. P1,P4-Bis(5'-guanosyl) tetraphosphate + H2O <=> GTP + GMP (R01232, EC 3.6.1.17). Catalysed by bis(5'-nucleosidyl)-tetraphosphatase: LBHH_1627.
Acyl-[acyl-carrier protein] <=> trans-2,3-Dehydroacyl-[acyl-carrier protein]. Acyl-[acyl-carrier protein] + NADP+ <=> trans-2,3-Dehydroacyl-[acyl-carrier protein] + NADPH + H+ (R01404, EC 1.3.1.10). Catalysed by enoyl-[acyl-carrier protein] reductase I: LBHH_1897.
Cob(I)alamin <=> Cobamide coenzyme. ATP + Cob(I)alamin <=> Triphosphate + Cobamide coenzyme (R01492, EC 2.5.1.17). Catalysed by cob(I)alamin adenosyltransferase: LBHH_0058.
Deoxycytidine <=> dCMP. dCMP + H2O <=> Deoxycytidine + Orthophosphate (R01664, EC 3.1.3.5). Catalysed by 5'-nucleotidase: LBHH_0630, LBHH_1007.
Nicotinamide-beta-riboside <=> Nicotinamide D-ribonucleotide. Nicotinamide D-ribonucleotide + H2O <=> Nicotinamide-beta-riboside + Orthophosphate (R02323, EC 3.1.3.5). Catalysed by 5'-nucleotidase: LBHH_0630, LBHH_1007.
Nicotinamide D-ribonucleotide <=> NAD+. ATP + Nicotinamide D-ribonucleotide <=> Diphosphate + NAD+ (R00137, EC 2.7.7.18). Catalysed by nicotinate-nucleotide adenylyltransferase: nadD.
Deoxycytidine <=> Deoxyuridine. Deoxycytidine + H2O <=> Deoxyuridine + Ammonia (R02485, EC 3.5.4.5). Catalysed by cytidine deaminase: LBHH_1085.
Deoxyuridine <=> dUMP. ATP + Deoxyuridine <=> ADP + dUMP (R02099, EC 2.7.1.21). Catalysed by thymidine kinase: LBHH_1362.
Deoxyuridine <=> dUMP. dUMP + H2O <=> Deoxyuridine + Orthophosphate (R02102, EC 3.1.3.5). Catalysed by 5'-nucleotidase: LBHH_0630, LBHH_1007.
beta-D-Fructose 6-phosphate <=> alpha-D-Glucose 6-phosphate. alpha-D-Glucose 6-phosphate <=> beta-D-Fructose 6-phosphate (R02740, EC 5.3.1.9). Catalysed by glucose-6-phosphate isomerase: pgi.
2-Deoxy-D-ribose 5-phosphate <=> D-Glyceraldehyde 3-phosphate. 2-Deoxy-D-ribose 5-phosphate <=> D-Glyceraldehyde 3-phosphate + Acetaldehyde (R01066, EC 4.1.2.4). Catalysed by deoxyribose-phosphate aldolase: LBHH_0368.
2-Deoxy-D-ribose 5-phosphate <=> Deoxyribose. 2-Deoxy-D-ribose 5-phosphate + ADP <=> Deoxyribose + ATP (R02750, EC 2.7.1.15). Catalysed by ribokinase: LBHH_1531.
3-Oxoacyl-[acyl-carrier protein] <=> (3R)-3-Hydroxyacyl-[acyl-carrier protein]. (3R)-3-Hydroxyacyl-[acyl-carrier protein] + NADP+ <=> 3-Oxoacyl-[acyl-carrier protein] + NADPH + H+ (R02767, EC 1.1.1.100). Catalysed by 3-oxoacyl-[acyl-carrier protein] reductase: LBHH_1450, LBHH_1904.
(3R)-3-Hydroxyacyl-[acyl-carrier protein] <=> trans-2,3-Dehydroacyl-[acyl-carrier protein]. (3R)-3-Hydroxyacyl-[acyl-carrier protein] <=> trans-2,3-Dehydroacyl-[acyl-carrier protein] + H2O (R10208, EC 4.2.1.59). Catalysed by 3-hydroxyacyl-[acyl-carrier-protein] dehydratase: LBHH_0698, LBHH_1901, LBHH_1909.
UDP-N-acetylmuramoyl-L-alanine <=> UDP-N-acetylmuramoyl-L-alanyl-D-glutamate. ATP + UDP-N-acetylmuramoyl-L-alanine + D-Glutamate <=> ADP + Orthophosphate + UDP-N-acetylmuramoyl-L-alanyl-D-glutamate (R02783, EC 6.3.2.9). Catalysed by UDP-N-acetylmuramoylalanine--D-glutamate ligase: murD (LBHH_1298).
UDP-N-acetylmuramoyl-L-alanyl-gamma-D-glutamyl-L-lysine <=> UDPMurNAc(oyl-L-Ala-D-gamma-Glu-L-Lys-D-Ala-D-Ala). ATP + UDP-N-acetylmuramoyl-L-alanyl-gamma-D-glutamyl-L-lysine + D-Alanyl-D-alanine <=> ADP + Orthophosphate + UDPMurNAc(oyl-L-Ala-D-gamma-Glu-L-Lys-D-Ala-D-Ala) (R04573, EC 6.3.2.10). Catalysed by UDP-N-acetylmuramoyl-tripeptide--D-alanyl-D-alanine ligase: LBHH_0250.
UDPMurNAc(oyl-L-Ala-D-gamma-Glu-L-Lys-D-Ala-D-Ala) <=> MurAc(oyl-L-Ala-D-gamma-Glu-L-Lys-D-Ala-D-Ala)-diphospho-undecaprenol. UDPMurNAc(oyl-L-Ala-D-gamma-Glu-L-Lys-D-Ala-D-Ala) + di-trans,poly-cis-Undecaprenyl phosphate <=> UMP + MurAc(oyl-L-Ala-D-gamma-Glu-L-Lys-D-Ala-D-Ala)-diphospho-undecaprenol (R05629, EC 2.7.8.13). Catalysed by phospho-N-acetylmuramoyl-pentapeptide-transferase: mraY.
MurAc(oyl-L-Ala-D-gamma-Glu-L-Lys-D-Ala-D-Ala)-diphospho-undecaprenol <=> Undecaprenyl-diphospho-N-acetylmuramoyl-(N-acetylglucosamine)-L-alanyl-gamma-D-glutamyl-L-lysyl-D-alanyl-D-alanine. MurAc(oyl-L-Ala-D-gamma-Glu-L-Lys-D-Ala-D-Ala)-diphospho-undecaprenol + UDP-N-acetyl-alpha-D-glucosamine <=> Undecaprenyl-diphospho-N-acetylmuramoyl-(N-acetylglucosamine)-L-alanyl-gamma-D-glutamyl-L-lysyl-D-alanyl-D-alanine + UDP (R05662, EC 2.4.1.227). Catalysed by UDP-N-acetylglucosamine--N-acetylmuramyl-(pentapeptide) pyrophosphoryl-undecaprenol N-acetylglucosamine transferase: murG.
Undecaprenyl-diphospho-N-acetylmuramoyl-(N-acetylglucosamine)-L-alanyl-gamma-D-glutamyl-L-lysyl-D-alanyl-D-alanine <=> Undecaprenyl-diphospho-N-acetylmuramoyl-(N-acetylglucosamine)-L-alanyl-D-isoglutaminyl-L-lysyl-D-alanyl-D-alanine. ATP + Undecaprenyl-diphospho-N-acetylmuramoyl-(N-acetylglucosamine)-L-alanyl-gamma-D-glutamyl-L-lysyl-D-alanyl-D-alanine + Ammonia <=> ADP + Orthophosphate + Undecaprenyl-diphospho-N-acetylmuramoyl-(N-acetylglucosamine)-L-alanyl-D-isoglutaminyl-L-lysyl-D-alanyl-D-alanine (R05030, EC 6.3.5.13). Catalysed by lipid II isoglutaminyl synthase (glutamine-hydrolysing): LBHH_1946.
P1,P4-Bis(5'-xanthosyl) tetraphosphate <=> XTP. P1,P4-Bis(5'-xanthosyl) tetraphosphate + H2O <=> XTP + Xanthosine 5'-phosphate (R02805, EC 3.6.1.17). Catalysed by bis(5'-nucleosidyl)-tetraphosphatase: LBHH_1627.
XTP <=> Xanthosine 5'-phosphate. XTP + H2O <=> Xanthosine 5'-phosphate + Diphosphate (R02720, EC 3.6.1.66). Catalysed by XTP/dITP diphosphohydrolase: LBHH_0407, LBHH_1046.
Pantetheine <=> Pantetheine 4'-phosphate. ATP + Pantetheine <=> ADP + Pantetheine 4'-phosphate (R02971, EC 2.7.1.33). Catalysed by type I pantothenate kinase: LBHH_1701.
3-Mercaptolactate <=> Mercaptopyruvate. 3-Mercaptolactate + NAD+ <=> Mercaptopyruvate + NADH + H+ (R03104, EC 1.1.1.27). Catalysed by L-lactate dehydrogenase: LBHH_0256, LBHH_0599, ldh.
UDP-N-acetylmuramoyl-L-alanine <=> UDP-N-acetylmuramate. ATP + UDP-N-acetylmuramate + L-Alanine <=> ADP + Orthophosphate + UDP-N-acetylmuramoyl-L-alanine (R03193, EC 6.3.2.8). Catalysed by UDP-N-acetylmuramate--alanine ligase: murC (LBHH_0525).
2-Carboxy-2,5-dihydro-5-oxofuran-2-acetate <=> 2-Oxo-2,3-dihydrofuran-5-acetate. 2-Carboxy-2,5-dihydro-5-oxofuran-2-acetate <=> 2-Oxo-2,3-dihydrofuran-5-acetate + CO2 (R03470, EC 4.1.1.44). Catalysed by 4-carboxymuconolactone decarboxylase: LBHH_1629.
2',3'-Cyclic AMP <=> 3'-AMP. 2',3'-Cyclic AMP + H2O <=> 3'-AMP (R03537, EC 3.1.4.16). Catalysed by 2',3'-cyclic-nucleotide 2'-phosphodiesterase / 3'-nucleotidase: LBHH_1156.
3'-AMP <=> Adenosine. 3'-AMP + H2O <=> Adenosine + Orthophosphate (R01562, EC 3.1.3.6). Catalysed by 2',3'-cyclic-nucleotide 2'-phosphodiesterase / 3'-nucleotidase: LBHH_1156.
2',3'-Cyclic UMP <=> 3'-UMP. 2',3'-Cyclic UMP + H2O <=> 3'-UMP (R03538, EC 3.1.4.16). Catalysed by 2',3'-cyclic-nucleotide 2'-phosphodiesterase / 3'-nucleotidase: LBHH_1156.
3'-UMP <=> Uridine. 3'-UMP + H2O <=> Uridine + Orthophosphate (R01877, EC 3.1.3.6). Catalysed by 2',3'-cyclic-nucleotide 2'-phosphodiesterase / 3'-nucleotidase: LBHH_1156.
Carbamate <=> Carbamoyl phosphate. ATP + Carbamate <=> ADP + Carbamoyl phosphate (R01395, EC 6.3.5.5). Catalysed by carbamoyl-phosphate synthase large subunit: carB2, carB; carbamoyl-phosphate synthase small subunit: LBHH_0710, LBHH_0902.
L-Selenocysteine <=> L-Alanine + Hydrogen selenide. L-Selenocysteine + Reduced acceptor <=> Hydrogen selenide + L-Alanine + Acceptor (R03599, EC 4.4.1.16). Catalysed by cysteine desulfurase / selenocysteine lyase: LBHH_1520.
Glutaminyl-tRNA <=> L-Glutamyl-tRNA(Gln). Glutaminyl-tRNA + L-Glutamate + Orthophosphate + ADP <=> L-Glutamyl-tRNA(Gln) + L-Glutamine + ATP + H2O (R03905, EC 6.3.5.7). Catalysed by aspartyl-tRNA(Asn)/glutamyl-tRNA(Gln) amidotransferase subunit A: gatA (LBHH_1583); aspartyl-tRNA(Asn)/glutamyl-tRNA(Gln) amidotransferase subunit B: gatB (LBHH_1582); aspartyl-tRNA(Asn)/glutamyl-tRNA(Gln) amidotransferase subunit C: LBHH_1584.
L-Glutamyl-tRNA(Gln) <=> L-Glutamate. ATP + L-Glutamate + tRNA(Gln) <=> AMP + Diphosphate + L-Glutamyl-tRNA(Gln) (R03651, EC 6.1.1.24). Catalysed by nondiscriminating glutamyl-tRNA synthetase: gltX.
2',3'-Cyclic CMP <=> 3'-CMP. 2',3'-Cyclic CMP + H2O <=> 3'-CMP (R03929, EC 3.1.4.16). Catalysed by 2',3'-cyclic-nucleotide 2'-phosphodiesterase / 3'-nucleotidase: LBHH_1156.
3'-CMP <=> Cytidine. 3'-CMP + H2O <=> Cytidine + Orthophosphate (R02370, EC 3.1.3.6). Catalysed by 2',3'-cyclic-nucleotide 2'-phosphodiesterase / 3'-nucleotidase: LBHH_1156.
L-Selenocystathionine <=> Selenohomocysteine. L-Selenocystathionine + H2O <=> Selenohomocysteine + Ammonia + Pyruvate (R04941, EC 4.4.1.13). Catalysed by cysteine-S-conjugate beta-lyase: LBHH_0986, LBHH_1377.
Selenohomocysteine <=> L-Selenomethionine. Selenohomocysteine + 5-Methyltetrahydropteroyltri-L-glutamate <=> L-Selenomethionine + Tetrahydropteroyltri-L-glutamate (R09365, EC 2.1.1.14). Catalysed by 5-methyltetrahydropteroyltriglutamate--homocysteine methyltransferase: LBHH_1888.
L-Selenomethionine <=> Selenomethionyl-tRNA(Met). ATP + L-Selenomethionine + tRNA(Met) <=> AMP + Diphosphate + Selenomethionyl-tRNA(Met) (R04773, EC 6.1.1.10). Catalysed by methionyl-tRNA synthetase: LBHH_0210.
2',3'-Cyclic GMP <=> Guanosine 3'-phosphate. 2',3'-Cyclic GMP + H2O <=> Guanosine 3'-phosphate (R05135, EC 3.1.4.16). Catalysed by 2',3'-cyclic-nucleotide 2'-phosphodiesterase / 3'-nucleotidase: LBHH_1156.
Guanosine 3'-phosphate <=> Guanosine. Guanosine 3'-phosphate + H2O <=> Guanosine + Orthophosphate (R02148, EC 3.1.3.6). Catalysed by 2',3'-cyclic-nucleotide 2'-phosphodiesterase / 3'-nucleotidase: LBHH_1156.
trans-3-Chloroallyl aldehyde <=> trans-3-Chloro-2-propene-1-ol. trans-3-Chloro-2-propene-1-ol + NAD+ <=> trans-3-Chloroallyl aldehyde + NADH + H+ (R05233, EC 1.1.1.1). Catalysed by acetaldehyde dehydrogenase / alcohol dehydrogenase: adhE.
cis-3-Chloroallyl aldehyde <=> cis-3-Chloro-2-propene-1-ol. cis-3-Chloro-2-propene-1-ol + NAD+ <=> cis-3-Chloroallyl aldehyde + NADH + H+ (R05234, EC 1.1.1.1). Catalysed by acetaldehyde dehydrogenase / alcohol dehydrogenase: adhE.
D-Sorbitol <=> Sorbitol 6-phosphate. Protein N(pi)-phospho-L-histidine + D-Sorbitol <=> Protein histidine + Sorbitol 6-phosphate (R05820, EC 2.7.1.198). Catalysed by glucitol/sorbitol PTS system EIIA component: pthA (LBHH_1457).
FADH2 <=> FAD. FADH2 + NAD+ <=> FAD + NADH + H+ (R09748, EC 1.5.1.36). Catalysed by flavin reductase (NADH) subunit 1: LBHH_1807, LBHH_1851; flavin reductase (NADH) subunit 2: LBHH_1806, LBHH_1850.
Reduced riboflavin <=> Riboflavin. Reduced riboflavin + NAD+ <=> Riboflavin + NADH + H+ (R09750, EC 1.5.1.36). Catalysed by flavin reductase (NADH) subunit 1: LBHH_1807, LBHH_1851; flavin reductase (NADH) subunit 2: LBHH_1806, LBHH_1850.
(S)-2-Aminobutanoate <=> 2-Oxobutanoate. (S)-2-Aminobutanoate + 2-Oxoglutarate <=> 2-Oxobutanoate + L-Glutamate (R10991, EC 2.6.1.42). Catalysed by branched-chain amino acid aminotransferase: LBHH_0742.
Acyl-[acyl-carrier protein] <=> Acyl phosphate. Acyl-[acyl-carrier protein] + Orthophosphate <=> Acyl phosphate + Acyl-carrier protein (R12240, EC 2.3.1.274). Catalysed by phosphate acyltransferase: LBHH_0772.
Acyl-[acyl-carrier protein] + Malonyl-[acyl-carrier protein] <=> 3-Oxoacyl-[acyl-carrier protein] + CO2 + Acyl-carrier protein (R02768, EC 2.3.1.179). Catalysed by 3-oxoacyl-[acyl-carrier-protein] synthase II: LBHH_1903.

Other genes on the map:
LBHH_0836: Cation-transporting ATPase [K01535; EC 7.1.2.1]
LBHH_1357: F-type H+-transporting ATPase subunit a [K02108]
LBHH_1355: F-type H+-transporting ATPase subunit b [K02109]
LBHH_1356: F-type H+-transporting ATPase subunit c [K02110]
LBHH_1353: Proton-translocating ATPase alpha subunit [K02111; EC 7.1.2.2, 7.2.2.1]
atpD (LBHH_1351): Proton-translocating ATPase beta subunit [K02112; EC 7.1.2.2, 7.2.2.1]
LBHH_1354: F-type H+-transporting ATPase subunit delta [K02113]
atpC (LBHH_1350): F-type H+-transporting ATPase subunit epsilon [K02114]
LBHH_1352: F-type H+-transporting ATPase subunit gamma [K02115]
LBHH_2004: Glucosamine-6-phosphate deaminase [K02564; EC 3.5.99.6]
LBHH_1746: UDP-D-galactose:(glucosyl)LPS alpha-1,6-D-galactosyltransferase [K02840; EC 2.4.1.-]
LBHH_0088: Glycosyl transferase family 8 [K03279; EC 2.4.1.58]
LBHH_0892: Membrane carboxypeptidase (Penicillin-binding protein) [K05366; EC 2.4.99.28, 3.4.16.4]
LBHH_0472: D-alanyl-D-alanine carboxypeptidase [K07258; EC 3.4.16.4]
LBHH_1300: penicillin-binding protein 2B [K08724]
LBHH_0507: Membrane carboxypeptidase (Penicillin-binding protein) [K12555; EC 2.4.99.28, 3.4.16.4]
LBHH_0603: penicillin-binding protein A [K21465]
LBHH_2007: Beta-lactamase [K21469; EC 3.4.16.4]

Modules complete in this genome:
Cysteine biosynthesis, serine => cysteine (M00021)
C10-C20 isoprenoid biosynthesis, bacteria (M00364)
C1-unit interconversion, prokaryotes (M00140)
Glycolysis, core module involving three-carbon compounds (M00002)
PRPP biosynthesis, ribose-5P => PRPP (M00005)
Pentose phosphate pathway, oxidative phase, glucose-6P => ribulose-5P (M00006)
Lysine biosynthesis, acetyl-DAP pathway, aspartate => lysine (M00525)
Threonine biosynthesis, aspartate => homoserine => threonine (M00018)
Coenzyme A biosynthesis, pantothenate => CoA (M00120)
Galactose degradation, Leloir pathway, galactose => alpha-D-glucose-1P (M00632)
UDP-Gal biosynthesis, Gal => UDP-Gal (M00554)
F-type ATPase, prokaryotes and chloroplasts (M00157)
Phosphate acetyltransferase-acetate kinase pathway, acetyl-CoA => acetate (M00579)
Fatty acid biosynthesis, initiation (M00082)
Fatty acid biosynthesis, elongation (M00083)
UDP-GlcNAc biosynthesis, prokaryotes, Fru-6P => UDP-GlcNAc (M00909)
UDP-MurNAc biosynthesis, Fru-6P => UDP-MurNAc (M00995)
